Cardiolipin Biosynthesis CL(20:4(5Z,8Z,11Z,14Z)/18:1(11Z)/22:5(7Z,10Z,13Z,16Z,19Z)/22:5(4Z,7Z,10Z,13Z,16Z)) (SMP0029651, PW030528)

Organism: Homo sapiens
Category: Metabolic

Summary
Cardiolipin (CL) is an important component of the inner mitochondrial membrane where it constitutes about 20% of the total lipid composition. It is essential for the optimal function of numerous enzymes that are involved in mitochondrial energy metabolism. (Wikipedia) Cardiolipin biosynthesis occurs mainly in the mitochondria, but there also exists an alternative synthesis route for CDP-diacylglycerol that takes place in the endoplasmic reticulum. This second route may supplement this pathway. All membrane-localized enzymes are coloured dark green in the image. First, dihydroxyacetone phosphate (or glycerone phosphate) from glycolysis is used by the cytosolic enzyme glycerol-3-phosphate dehydrogenase [NAD(+)] to synthesize sn-glycerol 3-phosphate. Second, the mitochondrial outer membrane enzyme glycerol-3-phosphate acyltransferase esterifies an acyl-group to the sn-1 position of sn-glycerol 3-phosphate to form 1-acyl-sn-glycerol 3-phosphate (lysophosphatidic acid or LPA). Third, the enzyme 1-acyl-sn-glycerol-3-phosphate acyltransferase converts LPA into phosphatidic acid (PA or 1,2-diacyl-sn-glycerol 3-phosphate) by esterifying an acyl-group to the sn-2 position of the glycerol backbone. PA is then transferred to the inner mitochondrial membrane to continue cardiolipin synthesis. Fourth, magnesium-dependent phosphatidate cytidylyltransferase catalyzes the conversion of PA into CDP-diacylglycerol. Fifth, CDP-diacylglycerol--glycerol-3-phosphate 3-phosphatidyltransferase synthesizes phosphatidylglycerophosphate (PGP). Sixth, phosphatidylglycerophosphatase and protein-tyrosine phosphatase dephosphorylates PGP to form phosphatidylglycerol (PG). Last, cardiolipin synthase catalyzes the synthesis of cardiolipin by transferring a phosphatidyl group from a second CDP-diacylglycerol to PG. It requires a divalent metal cation cofactor.

Reactions and transport
1. NADH + Dihydroxyacetone phosphate + Hydrogen Ion => NAD + Glycerol 3-phosphate; catalysed by Glycerol-3-phosphate dehydrogenase [NAD(+)], cytoplasmic (GPD1)
2. Arachidonyl-CoA + Glycerol 3-phosphate => Coenzyme A + LPA(20:4(5Z,8Z,11Z,14Z)/0:0); catalysed by Glycerol-3-phosphate acyltransferase 1, mitochondrial (GPAM)
3. LPA(20:4(5Z,8Z,11Z,14Z)/0:0) + cis-Vaccenoyl-CoA => Coenzyme A + PA(20:4(5Z,8Z,11Z,14Z)/18:1(11Z)); catalysed by 1-acyl-sn-glycerol-3-phosphate acyltransferase epsilon (AGPAT5)
4. Cytidine triphosphate + PA(20:4(5Z,8Z,11Z,14Z)/18:1(11Z)) => CDP-DG(20:4(5Z,8Z,11Z,14Z)/18:1(11Z)) + Pyrophosphate; catalysed by Phosphatidate cytidylyltransferase 2 (CDS2); EC 2.7.7.41
5. CDP-DG(20:4(5Z,8Z,11Z,14Z)/18:1(11Z)) + Glycerol 3-phosphate => Cytidine monophosphate + PGP(20:4(5Z,8Z,11Z,14Z)/18:1(11Z)); catalysed by CDP-diacylglycerol--glycerol-3-phosphate 3-phosphatidyltransferase, mitochondrial (PGS1); EC 2.7.8.5
6. Water + PGP(20:4(5Z,8Z,11Z,14Z)/18:1(11Z)) => Phosphate + PG(20:4(5Z,8Z,11Z,14Z)/18:1(11Z)); catalysed by Phosphatidylglycerophosphatase and protein-tyrosine phosphatase 1 (PTPMT1)
7. CDP-DG(22:5(7Z,10Z,13Z,16Z,19Z)/22:5(4Z,7Z,10Z,13Z,16Z)) + PG(20:4(5Z,8Z,11Z,14Z)/18:1(11Z)) => Cytidine monophosphate + CL(20:4(5Z,8Z,11Z,14Z)/18:1(11Z)/22:5(7Z,10Z,13Z,16Z,19Z)/22:5(4Z,7Z,10Z,13Z,16Z)); catalysed by Cardiolipin synthase (CRLS1)

Linked pathways
Glycolysis via Dihydroxyacetone phosphate

Proteins
Phosphatidate cytidylyltransferase 2 (CDS2, O95674); Cardiolipin synthase (CRLS1, Q9UJA2); CDP-diacylglycerol--glycerol-3-phosphate 3-phosphatidyltransferase, mitochondrial (PGS1, Q32NB8); Glycerol-3-phosphate acyltransferase 1, mitochondrial (GPAM, Q9HCL2); Glycerol-3-phosphate dehydrogenase [NAD(+)], cytoplasmic (GPD1, P21695); Phosphatidylglycerophosphatase and protein-tyrosine phosphatase 1 (PTPMT1, Q8WUK0); 1-acyl-sn-glycerol-3-phosphate acyltransferase epsilon (AGPAT5, Q9NUQ2)

Metabolites
Arachidonyl-CoA; CDP-DG(20:4(5Z,8Z,11Z,14Z)/18:1(11Z)); CDP-DG(22:5(7Z,10Z,13Z,16Z,19Z)/22:5(4Z,7Z,10Z,13Z,16Z)); CL(20:4(5Z,8Z,11Z,14Z)/18:1(11Z)/22:5(7Z,10Z,13Z,16Z,19Z)/22:5(4Z,7Z,10Z,13Z,16Z)); Coenzyme A; Cytidine monophosphate; Cytidine triphosphate; Dihydroxyacetone phosphate; Glycerol 3-phosphate; Hydrogen Ion; LPA(20:4(5Z,8Z,11Z,14Z)/0:0); NAD; NADH; PA(20:4(5Z,8Z,11Z,14Z)/18:1(11Z)); PG(20:4(5Z,8Z,11Z,14Z)/18:1(11Z)); PGP(20:4(5Z,8Z,11Z,14Z)/18:1(11Z)); Phosphate; Pyrophosphate; Water; cis-Vaccenoyl-CoA

References
PMID 16678169, PMID 21173190, PMID 22409430, PMID 18238778, PMID 16460752, PMID 24549054, PMID 7772607, PMID 14702039, PMID 17974005